blankName (kaist-sbml/BtaSBML2964), a genome-scale metabolic model of Homo sapiens: subsystems with one or two reactions

1. MAR02288, EC 1.14.19.1
   H+ + heptadecanoyl-CoA + NADPH + O2 -> (10Z)-heptadecenoyl-CoA + 2 H2O + NADP+  (cytosol)
   Genes: SCD or SCD5
2. MAR02289, EC 1.14.19.1
   H+ + heptadecanoyl-CoA + NADPH + O2 -> 9-heptadecenoyl-CoA + 2 H2O + NADP+  (cytosol)
   Genes: SCD or SCD5
Subsystem: Fatty acid desaturation (odd-chain)

1. MAR03056
   10 CoA + 10 H2O + 10 NAD+ + 10 O2 + tricosanoyl-CoA -> 10 acetyl-CoA + 10 H+ + 10 H2O2 + 10 NADH + propanoyl-CoA  (peroxisome)
   Evidence: PMID 16756494
Subsystem: Beta oxidation of odd-chain fatty acids (peroxisomal)

1. Ecgonine Isomerase, Endoplasmatic Reticulum
   ecgonine <-> Pseudoecgonine  (endoplasmic reticulum)
   Evidence: PMID 8572717
2. Pseudoecgonine Coenzyme A Transferase, Endoplasmatic Reticulum
   ATP + CoA + H+ + Pseudoecgonine -> AMP + PPi + Pseudoecgonyl Coenzyme A  (endoplasmic reticulum)
   Evidence: PMID 8572717
Subsystem: Alkaloids biosynthesis

1. D-Glucuronolactone:NAD+ Oxidoreductase, Mitochondrial, EC 1.5.1.12
   2 H2O + NAD+ + D-glucurono-6,3-lactone -> 3 H+ + NADH + D-glucarate  (mitochondria)
   Genes: ALDH2 or ALDH1B1 or ALDH4A1
   Evidence: PMID 3779687
2. MAR03265, EC 1.1.1.188
   monodehydroascorbate -> dehydroascorbic acid + H+  (cytosol)
   Evidence: PMID 11160563
Subsystem: Vitamin C metabolism

1. Heme Oxygenase 1, EC 1.14.99.3
   5 H+ + heme + 3 NADPH + 3 O2 -> biliverdin + CO + Fe2+ + 3 H2O + 3 NADP+  (cytosol)
   Genes: HMOX1 or HMOX2
   Evidence: PMID 16356137
2. UDP-Glucuronosyltransferase 1-10 Precursor, Cytosol
   bilirubin + UDP-glucuronate <-> bilirubin-monoglucuronoside + UDP  (cytosol)
   Evidence: PMID 21749716
Subsystem: Heme degradation

1. Carbon-Dioxide:Ammonia Ligase (ADP-Forming, Carbamate-Phosphorylating), EC 6.3.4.16
   2 ATP + CO2 + H2O + NH4+ -> 2 ADP + carbamoyl-phosphate + 3 H+ + Pi  (mitochondria)
   Genes: CPS1
   Evidence: PMID 15897806, 175068, 2893372, 3886433, 4347313, 7248316
2. MAR02527
   4-aminobutanal <-> 1-pyrroline + H2O  (cytosol)
   Evidence: PMID 10047787, 7040832
Subsystem: Urea cycle

1. FAD Diphosphatase
   FAD + H2O -> AMP + 2 H+ + FMN  (extracellular)
   Genes: ENPP1
2. Ferroxidase
   4 Fe2+ + 4 H+ + O2 -> 4 Fe3+ + 2 H2O  (cytosol)
   Genes: HEPH
   Note: https://books.google.se/books/about/Advanced_Nutrition_and_Human_Metabolism.html?id=6CBrPX8oIX8C Sareen S. Gropper, Jack L. Smith, James L. Groff (2009) Advanced nutrition and human metabolism, Wadsworth cengage learning, 5th edition, page 472-476.
Subsystem: Vitamin B2 metabolism

1. Lysosomal Acid Phosphorylase (CoA)
   H2O + CoA -> Pi + dephospho-CoA  (extracellular)
Subsystem: CoA catabolism

1. Acyl-DHAP Reductase, EC 1.1.1.101
   acylglycerone-phosphate + H+ + NADPH -> NADP+ + Lysophosphatidic Acid  (peroxisome)
   Evidence: PMID 23026158, 15376627
Subsystem: Triacylglycerol synthesis

1. Benzoyl Coenzyme A Formation
   ATP + CoA + benzoate -> AMP + PPi + Benzoyl Coenzyme A  (mitochondria)
   Evidence: PMID 20849615, 23342949
2. Hippurate (Benzoylglycinate) Formation
   glycine + Benzoyl Coenzyme A -> CoA + H+ + hippurate  (mitochondria)
   Evidence: PMID 20849615, 23342949
Subsystem: Hippurate metabolism